The Consensus Genome-Scale Metabolic Model of Yeast (hongzhonglu/digital_cell_course): Pentose phosphate pathway
Organism: Saccharomyces cerevisiae S288C
14 reactions and 20 genes.

- D-glucose 6-phosphate <-> D-glucose 1-phosphate in the cytoplasm. phosphoglucomutase (EC 5.4.2.2), encoded by PGM2 [YMR105C] or PGM1 [YKL127W]. PMID 18042468, 8119301.
- alpha-D-ribose 1-phosphate(2-) <-> ribose-5-phosphate in the cytoplasm. phosphopentomutase (EC 5.4.2.2, 5.4.2.7), encoded by PGM1 [YKL127W] or PGM2 [YMR105C] or PRM15 [YMR278W].
- ATP + ribose-5-phosphate -> AMP + H+ + PRPP in the cytoplasm. phosphoribosylpyrophosphate synthetase (EC 2.7.6.1), encoded by (PRS1 [YKL181W] and PRS2 [YER099C]) or (PRS1 [YKL181W] and PRS3 [YHL011C]) or (PRS1 [YKL181W] and PRS4 [YBL068W]) or (PRS2 [YER099C] and PRS5 [YOL061W]) or (PRS4 [YBL068W] and PRS5 [YOL061W]). PMID 10212224.
- D-ribulose 5-phosphate <-> ribose-5-phosphate in the cytoplasm. ribose-5-phosphate isomerase (EC 5.3.1.6), encoded by RKI1 [YOR095C]. PMID 9763699.
- D-xylulose 5-phosphate + ribose-5-phosphate <-> glyceraldehyde 3-phosphate + sedoheptulose 7-phosphate in the cytoplasm. transketolase 1 (EC 2.2.1.1), encoded by TKL2 [YBR117C] or TKL1 [YPR074C]. PMID 8268320.
- glyceraldehyde 3-phosphate + sedoheptulose 7-phosphate <-> D-erythrose 4-phosphate + D-fructose 6-phosphate in the cytoplasm. transaldolase (EC 2.2.1.2), encoded by NQM1 [YGR043C] or TAL1 [YLR354C]. PMID 8300619.
- D-erythrose 4-phosphate + D-xylulose 5-phosphate <-> D-fructose 6-phosphate + glyceraldehyde 3-phosphate in the cytoplasm. transketolase 2 (EC 2.2.1.1), encoded by TKL2 [YBR117C] or TKL1 [YPR074C].
- H+ + NADPH + 5-dehydro-D-gluconate -> NADP(+) + D-gluconate in the cytoplasm. D-Gluconate:NADP+ 5-oxidoreductase (EC 1.1.1.-, 1.1.1.69), no gene assigned. added after the Biolog update (PR #149); rhea:23936;5-dehydro-D-gluconate_C Source
- D-glucose 6-phosphate + NADP(+) -> 6-O-phosphono-D-glucono-1,5-lactone + H+ + NADPH in the cytoplasm. glucose 6-phosphate dehydrogenase (EC 1.1.1.49), encoded by ZWF1 [YNL241C]. PMID 2269430.
- 6-O-phosphono-D-glucono-1,5-lactone + H2O -> 6-phospho-D-gluconate + H+ in the cytoplasm. 6-phosphogluconolactonase (EC 3.1.1.31), encoded by SOL4 [YGR248W] or SOL3 [YHR163W]. PMID 14454532.
- 6-phospho-D-gluconate + NADP(+) -> CO2 + D-ribulose 5-phosphate + NADPH in the cytoplasm. phosphogluconate dehydrogenase (EC 1.1.1.44), encoded by GND2 [YGR256W] or GND1 [YHR183W]. PMID 24626.
- D-ribulose 5-phosphate <-> D-xylulose 5-phosphate in the cytoplasm. ribulose 5-phosphate 3-epimerase (EC 5.1.3.1), encoded by RPE1 [YJL121C]. PMID 9032985.
- ATP + D-gluconate <-> 6-phospho-D-gluconate + ADP + H+ in the cytoplasm. ATP:D-Gluconate 6-phosphotransferase (EC 2.7.1.12), encoded by YDR248C. added after new annotation (PR #142)
- 6-phospho-D-gluconate + H2O -> phosphate + D-gluconate in the cytoplasm. 6-phosphogluconate phosphatase (EC 3.1.3.-, 3.1.3.2, 3.1.3.29), no gene assigned. metabolites observed in metabolomics data (PR #156) | model.S(610,3928) curated (PR #222)

Genes: SOL4, SOL3, ZWF1, PGM2, PGM1, GND2, GND1, PRM15, PRS1, PRS2, PRS3, PRS4, PRS5, RKI1, RPE1, NQM1, TAL1, TKL2, TKL1, YDR248C